One subsystem of Path2Models BMID000000142373, a genome-scale metabolic model of Zymomonas mobilis subsp. mobilis ATCC 29191: 64 reactions and 50 genes.
The model assigns no subsystems; reactions are grouped by the KEGG pathway of their KEGG reaction, so a group may be only a fragment of its pathway. Arrows are two-way because the pipeline did not curate directions.

- pyruvate + ATP <-> H(+) + ADP + phosphoenolpyruvate in the intracellular. ATP:pyruvate 2-O-phosphotransferase (EC 2.7.1.40), encoded by ZZ6_1055.
- H(+) + pyruvate + GTP <-> H(+) + GDP(2-) + phosphoenolpyruvate in the intracellular. GTP:pyruvate 2-O-phosphotransferase (EC 2.7.1.40), encoded by ZZ6_1055.
- thioredoxin + GDP(2-) <-> thioredoxin disulfide + H2O + dGDP in the intracellular. 2'-Deoxyguanosine 5'-diphosphate:oxidized-thioredoxin 2'-oxidoreductase (EC 1.17.4.1), encoded by ZZ6_0277 or ZZ6_0815.
- dGDP + ADP <-> ATP + dGMP(2-) in the intracellular. ATP:dGMP phosphotransferase (EC 2.7.4.12, 2.7.4.8), encoded by ZZ6_0824.
- H2O + dGMP(2-) <-> 2'-deoxyguanosine + phosphate in the intracellular. 2'-Deoxyguanosine 5'-monophosphate phosphohydrolase (EC 3.1.3.2, 3.1.3.31, 3.1.3.5, 3.1.3.6, 3.6.1.11), encoded by ZZ6_0322.
- H2O + dGTP(3-) <-> H(+) + triphosphate(4-) + 2'-deoxyguanosine in the intracellular. dGTP triphosphohydrolase (EC 3.1.5.1), encoded by ZZ6_0452 or ZZ6_1609.
- H(+) + dGMP(2-) + ADP <-> ATP + 2'-deoxyguanosine in the intracellular. ATP:deoxyguanosine 5'-phosphotransferase (EC 2.7.1.113, 2.7.1.74), encoded by ZZ6_0322.
- H2O + dGTP(3-) <-> H(+) + diphosphate(3-) + dGMP(2-) in the intracellular. 2'-Deoxyguanosine 5'-triphosphate diphosphohydrolase (EC 3.5.4.25, 3.6.1.-, 3.6.1.19, 3.6.1.23, 3.6.1.55, 3.6.1.56), encoded by ZZ6_1176.
- H2O + L-glutamine zwitterion + 5-phosphoribosyl diphosphate <-> diphosphate(3-) + 5-phosphonato-D-ribosylaminium(1-) + L-glutamate in the intracellular. 5-phosphoribosylamine:diphosphate phospho-alpha-D-ribosyltransferase (glutamate-amidating) (EC 2.4.2.14), encoded by ZZ6_1542.
- H2O + 5'-xanthylate(2-) + ATP + L-glutamine zwitterion <-> 2 H(+) + diphosphate(3-) + GMP(3-) + AMP + L-glutamate in the intracellular. Xanthosine-5'-phosphate:L-glutamine amido-ligase (AMP-forming) (EC 6.3.4.1, 6.3.5.2), encoded by ZZ6_0078.
- H2O + ATP + L-glutamine zwitterion + N(2)-formyl-N(1)-(5-phospho-D-ribosyl)glycinamide(2-) <-> H(+) + 2-(Formamido)-N1-(5-prime-phosphoribosyl)acetamidine + ADP + L-glutamate + phosphate in the intracellular. 5'-Phosphoribosylformylglycinamide:L-glutamine amido-ligase (ADP-forming) (EC 6.3.5.3), encoded by ZZ6_0473 or ZZ6_1563 or ZZ6_1564.
- H(+) + ATP + 2-(Formamido)-N1-(5-prime-phosphoribosyl)acetamidine <-> H(+) + 5-amino-1-(5-phosphonato-D-ribosyl)imidazol-3-ium + ADP + phosphate in the intracellular. 2-(Formamido)-N1-(5-phosphoribosyl)acetamidine cyclo-ligase (ADP-forming) (EC 6.3.3.1), encoded by ZZ6_0573.
- 2 H(+) + 5-carboxylatoamino-1-(5-O-phosphonato-D-ribosyl)imidazole(3-) + ADP + phosphate <-> ATP + 5-amino-1-(5-phosphonato-D-ribosyl)imidazol-3-ium + bicarbonate in the intracellular. 5-amino-1-(5-phospho-D-ribosyl)imidazole:carbon-dioxide ligase (ADP-forming) (EC 6.3.4.18), encoded by ZZ6_1660.
- 2 H(+) + diphosphate(3-) + GMP(3-) + AMP <-> NH4(+) + 5'-xanthylate(2-) + ATP in the intracellular. Xanthosine-5'-phosphate:ammonia ligase (AMP-forming) (EC 6.3.4.1, 6.3.5.2), encoded by ZZ6_0078.
- H(+) + H2O + 2'-deoxyadenosine <-> NH4(+) + 2'-deoxyinosine in the intracellular. Deoxyadenosine aminohydrolase (EC 3.5.4.17, 3.5.4.4), encoded by ZZ6_0335 or ZZ6_0624.
- H(+) + H2O + adenosine <-> NH4(+) + inosine in the intracellular. Adenosine aminohydrolase (EC 3.5.4.4), encoded by ZZ6_0335 or ZZ6_0624.
- inosine + phosphate <-> IMP(2-) + H2O in the intracellular. Inosine 5'-monophosphate phosphohydrolase (EC 3.1.3.1, 3.1.3.31, 3.1.3.5), encoded by ZZ6_0322.
- H(+) + IMP(2-) + L-aspartate(1-) + GTP <-> 2 H(+) + GDP(2-) + N(6)-(1,2-dicarboxylatoethyl)-AMP(4-) + phosphate in the intracellular. IMP:L-aspartate ligase (GDP-forming) (EC 6.3.4.4), encoded by ZZ6_1430.
- AMP + fumarate(2-) <-> N(6)-(1,2-dicarboxylatoethyl)-AMP(4-) in the intracellular. N6-(1,2-dicarboxyethyl)AMP AMP-lyase (fumarate-forming) (EC 4.3.2.2), encoded by ZZ6_0617.
- H(+) + GMP(3-) + ATP <-> GDP(2-) + ADP in the intracellular. ATP:GMP phosphotransferase (EC 2.7.4.8), encoded by ZZ6_0824.
- A 3'-phosphopolynucleotide + phosphate <-> GDP(2-) + A 3'-phosphopolynucleotide in the intracellular. polyribonucleotide:phosphate guanylyltransferase (EC 2.7.7.8), encoded by ZZ6_0716.
- A 3'-phosphopolynucleotide + phosphate <-> A 3'-phosphopolynucleotide + ADP in the intracellular. polyribonucleotide:phosphate adenylyltransferase (EC 2.7.7.8), encoded by ZZ6_0716.
- ATP + A 3'-phosphopolynucleotide <-> diphosphate(3-) + A 3'-phosphopolynucleotide in the intracellular. ATP:polynucleotide adenylyltransferase (EC 2.7.7.19, 2.7.7.48, 2.7.7.6), encoded by ZZ6_0553 or ZZ6_0554 or ZZ6_0724 or ZZ6_1398.
- A 3'-phosphopolynucleotide + GTP <-> diphosphate(3-) + A 3'-phosphopolynucleotide in the intracellular. GTP:RNA guanylyltransferase (DNA-directed) (EC 2.7.7.48, 2.7.7.6), encoded by ZZ6_0553 or ZZ6_0554 or ZZ6_0724 or ZZ6_1398.
- diphosphate(3-) + DNA <-> dATP + DNA in the intracellular. Deoxyadenosine 5'-triphosphate:DNA deoxynucleotidyltransferase (DNA-directed) (EC 2.7.7.7), encoded by ZZ6_0042 or ZZ6_0230 or ZZ6_0327 or ZZ6_0434 or ZZ6_0987 or ZZ6_1156 or ZZ6_1559 or ZZ6_1649.
- thioredoxin + ATP <-> thioredoxin disulfide + H2O + dATP in the intracellular. 2'-Deoxyadenosine 5'-triphosphate:oxydized-thioredoxin 2'-oxidoreductase (EC 1.17.4.2), encoded by ZZ6_0286.
- pyruvate + dATP <-> H(+) + dADP + phosphoenolpyruvate in the intracellular. dATP:pyruvate 2-O-phosphotransferase (EC 2.7.1.40), encoded by ZZ6_1055.
- thioredoxin + ADP <-> thioredoxin disulfide + H2O + dADP in the intracellular. 2'-Deoxyadenosine 5'-diphosphate:oxidized-thioredoxin 2'-oxidoreductase (EC 1.17.4.1), encoded by ZZ6_0277 or ZZ6_0815.
- dADP + ADP <-> ATP + dAMP in the intracellular. ATP:dAMP phosphotransferase (EC 2.7.4.11, 2.7.4.3), encoded by ZZ6_0727.
- H2O + dAMP <-> 2'-deoxyadenosine + phosphate in the intracellular. 2'-Deoxyadenosine 5'-monophosphate phosphohydrolase (EC 3.1.3.5), encoded by ZZ6_0322.
- H(+) + dAMP + ADP <-> ATP + 2'-deoxyadenosine in the intracellular. ATP:deoxyadenosine 5'-phosphotransferase (EC 2.7.1.74, 2.7.1.76), encoded by ZZ6_0322.
- ATP + dADP <-> dATP + ADP in the intracellular. ATP:dADP phosphotransferase (EC 2.7.4.6), encoded by ZZ6_1055.
- thioredoxin + GTP <-> thioredoxin disulfide + H2O + dGTP(3-) in the intracellular. 2'-Deoxyguanosine 5'-triphosphate:oxydized-thioredoxin 2'-oxidoreductase (EC 1.17.4.2), encoded by ZZ6_0286.
- diphosphate(3-) + DNA <-> dGTP(3-) + DNA in the intracellular. Deoxyguanosine 5'-triphosphate:DNA deoxynucleotidyltransferase (DNA-directed) (EC 2.7.7.7), encoded by ZZ6_0042 or ZZ6_0230 or ZZ6_0327 or ZZ6_0434 or ZZ6_0987 or ZZ6_1156 or ZZ6_1559 or ZZ6_1649.
- pyruvate + dGTP(3-) <-> H(+) + dGDP + phosphoenolpyruvate in the intracellular. dGTP:pyruvate 2-O-phosphotransferase (EC 2.7.1.40), encoded by ZZ6_1055.
- H(+) + ATP + dGDP <-> dGTP(3-) + ADP in the intracellular. ATP:dGDP phosphotransferase (EC 2.7.4.6), encoded by ZZ6_1055.
- H(+) + ATP + sulfate <-> diphosphate(3-) + adenosine 5'-phosphosulfate in the intracellular. ATP:sulfate adenylyltransferase (EC 2.7.7.4), encoded by ZZ6_1184.
- H(+) + 3'-phosphoadenosine-5'-phosphosulfate + ADP <-> adenosine 5'-phosphosulfate + ATP in the intracellular. ATP:adenylylsulfate 3'-phosphotransferase (EC 2.7.1.25), encoded by ZZ6_1186 or ZZ6_0551.
- H2O + ITP(3-) <-> H(+) + diphosphate(3-) + IMP(2-) in the intracellular. Inosine 5'-triphosphate pyrophosphohydrolase (EC 3.6.1.-, 3.6.1.19, 3.6.1.8), encoded by ZZ6_0226 or ZZ6_1176.
- H(+) + NADH(2-) + 5'-xanthylate(2-) <-> IMP(2-) + H2O + NAD(+) in the intracellular. IMP:NAD+ oxidoreductase (EC 1.1.1.205), encoded by ZZ6_0030.
- IMP(2-) + H2O <-> 5-formamido-1-(5-phospho-D-ribosyl)imidazole-4-carboxamide(2-) in the intracellular. IMP 1,2-hydrolase (decyclizing) (EC 2.1.2.3, 3.5.4.10), encoded by ZZ6_1165.
- 10-formyltetrahydrofolate(2-) + 5-amino-1-(5-phospho-D-ribosyl)imidazole-4-carboxamide(2-) <-> 5-formamido-1-(5-phospho-D-ribosyl)imidazole-4-carboxamide(2-) + (6S)-5,6,7,8-tetrahydrofolate in the intracellular. 10-Formyltetrahydrofolate:5'-phosphoribosyl-5-amino-4-imidazolecarboxamide formyltransferase (EC 2.1.2.3), encoded by ZZ6_1165 or ZZ6_0574 or ZZ6_0806.
- ATP + 5-amino-1-(5-phospho-D-ribosyl)imidazole-4-carboxamide(2-) + formate <-> 5-formamido-1-(5-phospho-D-ribosyl)imidazole-4-carboxamide(2-) + ADP + phosphate in the intracellular. 5-formaminoimidazole-4-carboxamide-1-beta-D-ribofuranosyl 5'-monophosphate synthetase (EC 6.3.4.-), encoded by ZZ6_1165.
- H(+) + N(2)-formyl-N(1)-(5-phospho-D-ribosyl)glycinamide(2-) + (6S)-5,6,7,8-tetrahydrofolate <-> 10-formyltetrahydrofolate(2-) + N(1)-(5-phospho-D-ribosyl)glycinamide(1-) in the intracellular. 10-Formyltetrahydrofolate:5'-phosphoribosylglycinamide formyltransferase (EC 2.1.2.2), encoded by ZZ6_0574 or ZZ6_0806 or ZZ6_1165.
- H(+) + N(1)-(5-phospho-D-ribosyl)glycinamide(1-) + ADP + phosphate <-> glycine + ATP + 5-phosphonato-D-ribosylaminium(1-) in the intracellular. 5-Phospho-D-ribosylamine:glycine ligase (ADP-forming) (EC 6.3.4.13), encoded by ZZ6_0935.
- H2O + GTP <-> H(+) + diphosphate(3-) + GMP(3-) in the intracellular. GTP diphosphohydrolase (diphosphate-forming) (EC 3.5.4.25, 3.6.1.19, 3.6.1.55, 3.6.1.8, 3.6.1.9), encoded by ZZ6_0226 or ZZ6_1176.
- guanosine + phosphate <-> GMP(3-) + H2O in the intracellular. Guanosine 5'-monophosphate phosphohydrolase (EC 3.1.3.1, 3.1.3.2, 3.1.3.25, 3.1.3.31, 3.1.3.5, 3.1.3.6, 3.6.1.11), encoded by ZZ6_0322.
- H(+) + diphosphate(3-) + 5'-xanthylate(2-) <-> XTP(3-) + H2O in the intracellular. XTP pyrophosphohydrolase (EC 3.6.1.-, 3.6.1.19), encoded by ZZ6_1176.
- H2O + ATP <-> H(+) + diphosphate(3-) + AMP in the intracellular. ATP diphosphohydrolase (diphosphate-forming) (EC 3.6.1.8, 6.5.1.1, 6.5.1.3), encoded by ZZ6_0226.
- dITP + H2O <-> H(+) + diphosphate(3-) + dIMP in the intracellular. 2'-Deoxyinosine-5'-triphosphate pyrophosphohydrolase (EC 3.6.1.-, 3.6.1.19), encoded by ZZ6_1176.
- H(+) + GTP + ADP <-> ATP + GDP(2-) in the intracellular. ATP:GDP phosphotransferase (EC 2.7.4.6, 2.7.4.8), encoded by ZZ6_1055.
- H2O + 5'-xanthylate(2-) <-> xanthosine + phosphate in the intracellular. Xanthosine 5'-phosphate phosphohydrolase (EC 3.1.3.5), encoded by ZZ6_0322.
- H(+) + AMP + 5-phosphoribosyl diphosphate <-> ATP + D-ribose 5-phosphate in the intracellular. ATP:D-ribose-5-phosphate diphosphotransferase (EC 2.7.6.1), encoded by ZZ6_1575.
- H2O + ADP-D-ribose <-> 2 H(+) + AMP + D-ribose 5-phosphate in the intracellular. ADP-ribose ribophosphohydrolase (EC 3.6.1.-, 3.6.1.13, 3.6.1.21, 3.6.1.53), encoded by ZZ6_0273.
- (2S)-2-[5-amino-1-(5-O-phosphonato-beta-D-ribosyl)imidazole-4-carboxamido]succinate <-> 5-amino-1-(5-phospho-D-ribosyl)imidazole-4-carboxamide(2-) + fumarate(2-) in the intracellular. 1-(5'-Phosphoribosyl)-5-amino-4-(N-succinocarboxamide)-imidazole AMP-lyase (EC 4.3.2.2), encoded by ZZ6_0617.
- H(+) + (2S)-2-[5-amino-1-(5-O-phosphonato-beta-D-ribosyl)imidazole-4-carboxamido]succinate + ADP + phosphate <-> ATP + L-aspartate(1-) + 5-amino-1-(5-phosphonato-D-ribosyl)imidazole-4-carboxylate in the intracellular. 1-(5-Phosphoribosyl)-5-amino-4-carboxyimidazole:L-aspartate ligase (ADP-forming) (EC 6.3.2.6), encoded by ZZ6_0264.
- 5-amino-1-(5-phosphonato-D-ribosyl)imidazole-4-carboxylate <-> 5-carboxylatoamino-1-(5-O-phosphonato-D-ribosyl)imidazole(3-) in the intracellular. 5-carboxyamino-1-(5-phospho-D-ribosyl)imidazole carboxymutase (EC 5.4.99.18), encoded by ZZ6_1661.
- AMP + ATP <-> 2 ADP in the intracellular. ATP:AMP phosphotransferase (EC 2.7.4.3), encoded by ZZ6_0727.
- 2 H(+) + guanosine 3',5'-bis(diphosphate) + phosphate <-> H(+) + guanosine 3'-diphosphate 5'-triphosphate + H2O in the intracellular. guanosine 3'-diphosphate 5'-triphosphate 5'-phosphohydrolase (EC 3.6.1.11, 3.6.1.40), encoded by ZZ6_0569 or ZZ6_0850.
- H(+) + AMP + guanosine 3'-diphosphate 5'-triphosphate <-> ATP + GTP in the intracellular. ATP:GTP 3'-diphosphotransferase (EC 2.7.6.5), encoded by ZZ6_1123.
- H2O + ATP <-> H(+) + ADP + phosphate in the intracellular. ATP phosphohydrolase (EC 3.6.3.6), encoded by ZZ6_0226.
- ATP + ADP <-> ATP + ADP in the intracellular. ATP:ADP phosphatransferase (EC 2.4.2.12, 2.7.4.6, 3.6.4.10), encoded by ZZ6_1055.
- H(+) + AMP + ADP <-> adenosine + ATP in the intracellular. ATP:adenosine 5'-phosphotransferase (EC 2.7.1.20, 2.7.1.74), encoded by ZZ6_0322.
- adenosine + phosphate <-> AMP + H2O in the intracellular. Adenosine 5'-monophosphate phosphohydrolase (EC 3.1.3.1, 3.1.3.2, 3.1.3.31, 3.1.3.5, 3.1.3.6, 3.6.1.11, 3.6.1.5, 3.6.1.9), encoded by ZZ6_0322.

Subsystem: Purine metabolism